Path2Models BMID000000141004: Aminoacyl-tRNA biosynthesis
Organism: Corynebacterium pseudotuberculosis P54B96
22 reactions and 25 genes.
The model assigns no subsystems; reactions are grouped by the KEGG pathway of their KEGG reaction, so a group may be only a fragment of its pathway. Arrows are two-way because the pipeline did not curate directions.

- (6S)-5,6,7,8-tetrahydrofolate + N-formylmethionyl-tRNA(fMet) <-> 10-formyltetrahydrofolate(2-) + Met-tRNA(Met) in the intracellular. 10-Formyltetrahydrofolate:L-methionyl-tRNA N-formyltransferase (EC 2.1.2.9), encoded by CpP54B96_1138.
- H(+) + diphosphate(3-) + AMP + Met-tRNA(Met) <-> ATP + L-methionine zwitterion + tRNA(Met) in the intracellular. L-Methionine:tRNAMet ligase (AMP-forming) (EC 6.1.1.10), encoded by CpP54B96_0690.
- H(+) + ATP + L-cysteine zwitterion + tRNA(Cys) <-> diphosphate(3-) + AMP + L-cysteinyl-tRNA(Cys) in the intracellular. L-Cysteine:tRNA(Cys) ligase (AMP-forming) (EC 6.1.1.16), encoded by CpP54B96_1787.
- ATP + L-glutamate + tRNA(Glu) <-> diphosphate(3-) + AMP + L-glutamyl-tRNA(Glu) in the intracellular. L-glutamate:tRNA(Glu) ligase (AMP-forming) (EC 6.1.1.17, 6.1.1.24), encoded by CpP54B96_0141 or CpP54B96_0915.
- H2O + ATP + L-glutamine zwitterion + L-glutamyl-tRNA(Glu) <-> 2 H(+) + ADP + L-glutamate + Gln-tRNA(Gln) + phosphate in the intracellular. Glu-tRNA(Gln):L-glutamine amido-ligase(ADP-forming) (EC 6.3.5.7), encoded by CpP54B96_0882 or CpP54B96_0883 or CpP54B96_0892.
- H2O + ATP + L-glutamine zwitterion + L-aspartyl-tRNA(Asn) <-> 2 H(+) + ADP + L-glutamate + Asn-tRNA(Asn) + phosphate in the intracellular. Asp-tRNA(Asn):L-glutamine amido-ligase (ADP-forming) (EC 6.3.5.6), encoded by CpP54B96_0882 or CpP54B96_0883 or CpP54B96_0892.
- H(+) + diphosphate(3-) + AMP + L-isoleucyl-tRNA(Ile) <-> L-isoleucine zwitterion + ATP + tRNA(Ile) in the intracellular. L-Isoleucine:tRNA(Ile) ligase (AMP-forming) (EC 6.1.1.5), encoded by CpP54B96_1405.
- H(+) + diphosphate(3-) + AMP + L-histidyl-tRNA(His) <-> L-histidine zwitterion + ATP + tRNA(His) in the intracellular. L-Histidine:tRNA(His) ligase (AMP-forming) (EC 6.1.1.21), encoded by CpP54B96_1183.
- H(+) + diphosphate(3-) + AMP + L-phenylalanyl-tRNA(Phe) <-> ATP + tRNA(Phe) + L-phenylalanine in the intracellular. L-Phenylalanine:tRNA(Ala) ligase (AMP-forming) (EC 6.1.1.20), encoded by CpP54B96_0961 or CpP54B96_0962.
- 2 H(+) + diphosphate(3-) + AMP + Arg-tRNA(Arg) <-> ATP + L-argininium(1+) + tRNA(Arg) in the intracellular. L-Arginine:tRNA(Arg) ligase (AMP-forming) (EC 6.1.1.19), encoded by CpP54B96_0842.
- H(+) + diphosphate(3-) + AMP + glycyl-tRNA(Gly) <-> glycine + ATP + tRNA(Gly) in the intracellular. glycine:tRNA(Gly) ligase (AMP-forming) (EC 6.1.1.14), encoded by CpP54B96_1543.
- ATP + L-aspartate(1-) + tRNA(Asp) <-> diphosphate(3-) + AMP + L-aspartyl-tRNA(Asn) in the intracellular. L-Aspartate:tRNA(Asp) ligase (AMP-forming) (EC 6.1.1.12, 6.1.1.23), encoded by CpP54B96_1171.
- H(+) + diphosphate(3-) + AMP + L-seryl-tRNA(Ser) <-> ATP + L-serine + tRNA(Ser) in the intracellular. L-Serine:tRNA(Ser) ligase (AMP-forming) (EC 6.1.1.11), encoded by CpP54B96_2006.
- H(+) + ATP + L-serine + tRNA(Sec) <-> diphosphate(3-) + AMP + L-seryl-tRNA(Sec) in the intracellular. L-serine:tRNASec ligase (AMP-forming) (EC 6.1.1.11), encoded by CpP54B96_2006.
- H(+) + diphosphate(3-) + AMP + L-valyl-tRNA(Val) <-> L-valine zwitterion + ATP + tRNA(Val) in the intracellular. L-Valine:tRNAVal ligase (AMP-forming) (EC 6.1.1.9), encoded by CpP54B96_1621.
- H(+) + diphosphate(3-) + AMP + Ala-tRNA(Ala) <-> ATP + L-alanine zwitterion + tRNA(Ala) in the intracellular. L-Alanine:tRNA(Ala) ligase (AMP-forming) (EC 6.1.1.7), encoded by CpP54B96_1168.
- H(+) + ATP + L-lysinium(1+) + MNXM95609 <-> diphosphate(3-) + AMP + L-lysyl-tRNA(Lys) in the intracellular. L-Lysine:tRNALys ligase (AMP-forming) (EC 6.1.1.6), encoded by CpP54B96_1807 or CpP54B96_1959.
- H(+) + diphosphate(3-) + AMP + Leu-tRNA(Leu) <-> L-leucine zwitterion + ATP + tRNA(Leu) in the intracellular. L-Leucine:tRNA(Leu) ligase (AMP-forming) (EC 6.1.1.4), encoded by CpP54B96_2082.
- H(+) + diphosphate(3-) + AMP + L-threonyl-tRNA(Thr) <-> L-threonine zwitterion + ATP + tRNA(Thr) in the intracellular. L-Threonine:tRNA(Thr) ligase (AMP-forming) (EC 6.1.1.3), encoded by CpP54B96_1208.
- H(+) + diphosphate(3-) + AMP + L-tryptophyl-tRNA(Trp) <-> ATP + tRNA(Trp) + L-tryptophan zwitterion in the intracellular. L-Tryptophan -tRNA(Trp) ligase (AMP-forming) (EC 6.1.1.2), encoded by CpP54B96_0468.
- H(+) + diphosphate(3-) + AMP + L-tyrosyl-tRNA(Tyr) <-> ATP + L-tyrosine zwitterion + tRNA(Tyr) in the intracellular. L-Tyrosine:tRNA(Tyr) ligase (AMP-forming) (EC 6.1.1.1), encoded by CpP54B96_0972.
- H(+) + diphosphate(3-) + AMP + L-prolyl-tRNA(Pro) <-> L-proline + ATP + tRNA(Pro) in the intracellular. L-proline:tRNA(Pro) ligase (AMP-forming) (EC 6.1.1.15), encoded by CpP54B96_1305.